glycinebiosynthesisI in an organism or community that the file does not name
Subsystem of PlantCoreMetabolism v2.0.0 (cropsinsilico/tissue-specific-FBA-models), a genome-scale metabolic model of an organism or community that the file does not name. It holds 3 reactions.

1. GLYOHMETRANS-RXN:NIL, EC 2.1.2.1
   L-Serine + Tetrahydrofolate <=> Glycine + H2O + METHYLENE-THF  (cytoplasm)

2. GLYOHMETRANS-RXN:NIL, EC 2.1.2.1
   L-Serine + Tetrahydrofolate <=> H2O + METHYLENE-THF + Glycine  (mitochondrion)

3. GLYOHMETRANS-RXN:NIL, EC 2.1.2.1
   Tetrahydrofolate + L-Serine <=> Glycine + H2O + METHYLENE-THF  (plastid)